One subsystem of MD3_refined (SystemsBioinformatics/pub-data), a genome-scale metabolic model of Lactiplantibacillus plantarum WCFS1: 385 reactions and 339 genes (part 1 of 2).

reaction | equation | compartment | EC | gene rule | PMID
Glycerol transport via channel | Glycerol [extracellular space] -> Glycerol [cytosol] | several | - | lp_3436 or lp_0372 | -
Glycerol kinase | ATP + Glycerol -> ADP + Glycerol 3-phosphate + H+ | cytosol | 2.7.1.30 | lp_0370 | -
Phosphatidylglycerol synthase lactis specific | 0.01 CDPdiacylglycerol lactis specific + Glycerol 3-phosphate <-> CMP + H+ + 0.01 Phosphatidylglycerophosphate lactis specific | cytosol | - | lp_2303 | -
Glycerol-3-phosphate dehydrogenase (NADP) | Glycerol 3-phosphate + Nicotinamide adenine dinucleotide phosphate <-> Dihydroxyacetone phosphate + H+ + Nicotinamide adenine dinucleotide phosphate - reduced | cytosol | 1.1.1.94 | lp_0756 | -
Glycerol 3 phosphate dehydrogenase  NAD | Dihydroxyacetone phosphate + H+ + Nicotinamide adenine dinucleotide - reduced <-> Glycerol 3-phosphate + Nicotinamide adenine dinucleotide | cytosol | 1.1.1.8, 1.1.1.94 | lp_0756 | -
Alkaline phosphatase | Dihydroxyacetone phosphate + H2O -> Dihydroxyacetone + Phosphate | cytosol | 3.1.3.-, 3.1.3.1, 3.1.3.2 | lp_2232 | -
Dihydroxyacetone phosphotransferase | Dihydroxyacetone + Phosphoenolpyruvate -> Dihydroxyacetone phosphate + Pyruvate | cytosol | 2.7.1.121 | lp_0169 and lp_1274 and lp_0170 and lp_0166 and lp_1273 | -
Fructose-bisphosphate aldolase | D-Fructose 1,6-bisphosphate <-> Dihydroxyacetone phosphate + Glyceraldehyde 3-phosphate | cytosol | 4.1.2.13 | lp_0330 | -
Glyceraldehyde-3-phosphate dehydrogenase | Glyceraldehyde 3-phosphate + Nicotinamide adenine dinucleotide + Phosphate <-> 3-Phospho-D-glyceroyl phosphate + H+ + Nicotinamide adenine dinucleotide - reduced | cytosol | 1.2.1.12, 1.2.1.59 | lp_0789 | -
1-deoxy-D-xylulose 5-phosphate synthase | Glyceraldehyde 3-phosphate + H+ + Pyruvate -> CO2 + 1-deoxy-D-xylulose 5-phosphate | cytosol | 2.2.1.7 | lp_2610 | -
Pyruvate dehydrogenase | Coenzyme A + Nicotinamide adenine dinucleotide + Pyruvate -> Acetyl-CoA + CO2 + Nicotinamide adenine dinucleotide - reduced | cytosol | 1.2.1.-, 1.2.1.51, 1.2.4.1, 1.8.1.4, 2.3.1.12 | lp_2151 | -
Spermidine acetyltransferase | Acetyl-CoA + Spermidine -> N1-Acetylspermidine + Coenzyme A + H+ | cytosol | 2.3.1.57 | lp_3252 | -
Hydroxymethylglutaryl CoA synthase | Coenzyme A + H+ + Hydroxymethylglutaryl CoA <-> Acetoacetyl-CoA + Acetyl-CoA + H2O | cytosol | 2.3.3.10 | lp_2067 | -
Acetyl-CoA ACP transacylase | Acyl carrier protein + Acetyl-CoA <-> Acetyl-ACP + Coenzyme A | cytosol | 2.3.1.-, 2.3.1.179, 2.3.1.180, 2.3.1.38, 2.3.1.41, 2.3.1.85, 2.3.1.86 | lp_1629 | -
Maltose O-acetyltransferase | Acetyl-CoA + Maltose -> Acetyl-maltose + Coenzyme A | cytosol | 2.3.1.79 | lp_2861 | -
Pyruvate formate lyase | Coenzyme A + Pyruvate <-> Acetyl-CoA + Formate | cytosol | 2.3.1.54 | lp_3313 and lp_3314 | -
Phosphotransacetylase | Acetyl-CoA + Phosphate <-> Acetyl phosphate + Coenzyme A | cytosol | 2.3.1.8 | lp_0807 | -
Homoserine O trans acetylase | Acetyl-CoA + L-Homoserine <-> O Acetyl L homoserine + Coenzyme A | cytosol | 2.3.1.31 | lp_2536 | -
Acetyl-CoA carboxylase | Acetyl-CoA + ATP + Bicarbonate -> ADP + H+ + Malonyl CoA + Phosphate | cytosol | 6.4.1.2 | lp_1678 and lp_0337 and lp_1679 and lp_1676 | -
Malonyl CoAacyl carrier protein S malonyltransferase | Acyl carrier Protein + Malonyl CoA -> Coenzyme A + Malonyl acyl carrier protein | cytosol | - | lp_1673 | -
Tetradecanoyl acyl carrier proteinmalonyl acyl carrier protein C acyltransferase | H+ + Malonyl acyl carrier protein + Tetradecanoyl acyl carrier protein -> 3 Oxohexadecanoyl acp + Acyl carrier Protein + CO2 | cytosol | - | lp_1675 | -
3R 3 Hydroxypalmitoyl acyl carrier proteinNADP oxidoreductase | 3 Oxohexadecanoyl acp + H+ + Nicotinamide adenine dinucleotide phosphate - reduced -> 3R 3 Hydroxypalmitoyl acyl carrier protein + Nicotinamide adenine dinucleotide phosphate | cytosol | - | lp_1674 | -
3R 3 Hydroxypalmitoyl acyl carrier protein hydro lyase | 3R 3 Hydroxypalmitoyl acyl carrier protein -> Trans Hexadec 2 enoyl acyl carrier protein + H2O | cytosol | - | lp_1670 | -
Decanoyl acyl carrier proteinmalonyl acyl carrier protein C acyltransferase | Decanoyl acyl carrier protein + H+ + Malonyl acyl carrier protein -> 3 Oxododecanoyl acyl carrier protein + Acyl carrier Protein + CO2 | cytosol | - | lp_1675 | -
3R 3 Hydroxydodecanoyl acyl carrier proteinNADP oxidoreductase | 3 Oxododecanoyl acyl carrier protein + H+ + Nicotinamide adenine dinucleotide phosphate - reduced -> 3 Hydroxydodecanoyl acyl carrier protein + Nicotinamide adenine dinucleotide phosphate | cytosol | - | lp_1674 | -
3R 3 Hydroxybutanoyl acyl carrier protein hydro lyase | 3 Hydroxydodecanoyl acyl carrier protein -> Trans Dodec 2 enoyl acyl carrier protein + H2O | cytosol | - | lp_1670 | -
Octanoyl acyl carrier proteinmalonyl acyl carrier protein C acyltransferase decarboxylating | H+ + Malonyl acyl carrier protein + Octanoyl acyl carrier protein -> 3 Oxodecanoyl acyl carrier protein + Acyl carrier Protein + CO2 | cytosol | - | lp_1675 | -
3R 3 Hydroxydecanoyl acyl carrier proteinNADP oxidoreductase | 3 Oxodecanoyl acyl carrier protein + H+ + Nicotinamide adenine dinucleotide phosphate - reduced -> 3R 3 Hydroxydecanoyl acyl carrier protein + Nicotinamide adenine dinucleotide phosphate | cytosol | - | lp_1674 | -
3R 3 Hydroxybutanoyl acyl carrier protein hydro lyase | 3R 3 Hydroxydecanoyl acyl carrier protein -> Trans Dec 2 enoyl acyl carrier protein + H2O | cytosol | - | lp_1670 | -
Hexanoyl acyl carrier proteinmalonyl acyl carrier protein C acyltransferase | H+ + Hexanoyl acyl carrier protein + Malonyl acyl carrier protein -> 3 Oxooctanoyl acyl carrier protein + Acyl carrier Protein + CO2 | cytosol | - | lp_1675 | -
3R 3 Hydroxyoctanoyl acyl carrier proteinNADP oxidoreductase | 3 Oxooctanoyl acyl carrier protein + H+ + Nicotinamide adenine dinucleotide phosphate - reduced -> 3 Hydroxyoctanoyl acyl carrier protein + Nicotinamide adenine dinucleotide phosphate | cytosol | - | lp_1674 | -
3R 3 Hydroxybutanoyl acyl carrier protein hydro lyase | 3 Hydroxyoctanoyl acyl carrier protein -> Trans Oct 2 enoyl acp + H2O | cytosol | - | lp_1670 | -
Butyryl acyl carrier proteinmalonyl acyl carrier proteinC acyltransferase decarboxylating | Butyryl acyl carrier protein + H+ + Malonyl acyl carrier protein -> 3 Oxohexanoyl acyl carrier protein + Acyl carrier Protein + CO2 | cytosol | - | lp_1675 | -
3R 3 Hydroxyhexanoyl acyl carrier proteinNADP oxidoreductase | 3 Oxohexanoyl acyl carrier protein + H+ + Nicotinamide adenine dinucleotide phosphate - reduced -> 3 Hydroxyhexanoyl acp + Nicotinamide adenine dinucleotide phosphate | cytosol | - | lp_1674 | -
3R 3 Hydroxybutanoyl acyl carrier protein hydro lyase | 3 Hydroxyhexanoyl acp -> Trans Hex 2 enoyl acp + H2O | cytosol | - | lp_1670 | -
Hexadecanoyl acyl carrier proteinmalonyl acyl carrier protein C acyltransferase | H+ + Hexadecanoyl acyl carrier protein + Malonyl acyl carrier protein -> 3 Oxooctadecanoyl acp + Acyl carrier Protein + CO2 | cytosol | - | lp_1675 | -
3R 3 Hydroxyoctadecanoyl acyl carrier proteinNADP oxidoreductase | 3 Oxooctadecanoyl acp + H+ + Nicotinamide adenine dinucleotide phosphate - reduced -> 3R 3 Hydroxyoctadecanoyl acyl carrier protein + Nicotinamide adenine dinucleotide phosphate | cytosol | - | lp_1674 | -
3R 3 Hydroxyoctadecanoyl acyl carrier protein hydro lyase | 3R 3 Hydroxyoctadecanoyl acyl carrier protein -> Trans Octadec 2 enoyl acyl carrier protein + H2O | cytosol | - | lp_1670 | -
Dodecanoyl acyl carrier proteinmalonyl acyl carrier protein C acyltransferase | Dodecanoyl acyl carrier protein + H+ + Malonyl acyl carrier protein -> 3 Oxotetradecanoyl acyl carrier protein + Acyl carrier Protein + CO2 | cytosol | - | lp_1675 | -
3R 3 Hydroxytetradecanoyl acyl carrier proteinNADP oxidoreductase | 3 Oxotetradecanoyl acyl carrier protein + H+ + Nicotinamide adenine dinucleotide phosphate - reduced -> 3R 3 Hydroxytetradecanoyl acyl carrier protein + Nicotinamide adenine dinucleotide phosphate | cytosol | - | lp_1674 | -
3R 3 Hydroxypalmitoyl acyl carrier protein hydro lyase | 3R 3 Hydroxytetradecanoyl acyl carrier protein -> Trans Tetradec 2 enoyl acyl carrier protein + H2O | cytosol | - | lp_1670 | -
Serine O-acetyltransferase | Acetyl-CoA + L-Serine <-> O-Acetyl-L-serine + Coenzyme A | cytosol | 2.3.1.30 | lp_0254 | -
Spermidine acetyltransferase (N8) | Acetyl-CoA + Spermidine -> Coenzyme A + H+ + N8-Acetylspermidine | cytosol | 2.3.1.57, 2.6.1.29 | lp_3252 | -
Formate-tetrahydrofolate ligase | ATP + Formate + 5,6,7,8-Tetrahydrofolate -> 10-Formyltetrahydrofolate + ADP + Phosphate | cytosol | 6.3.4.3 | lp_1779 | -
Methionyl tRNA formyltransferase | 10-Formyltetrahydrofolate + L-Methionyl-tRNA (Met) -> N-Formylmethionyl-tRNA + 5,6,7,8-Tetrahydrofolate | cytosol | 2.1.2.9 | lp_1616 | -
TetrahydrofolateL glutamate gamma ligase  ADP forming | ATP + L-Glutamate + 5,6,7,8-Tetrahydrofolate <-> ADP + H+ + Phosphate + Tetrahydrofolyl Glu 2 | cytosol | 6.3.2.17 | lp_2321 | -
Phosphoribosylaminoimidazolecarboxamide formyltransferase | 10-Formyltetrahydrofolate + 5-Amino-1-(5-Phospho-D-ribosyl)imidazole-4-carboxamide <-> 5-Formamido-1-(5-phospho-D-ribosyl)imidazole-4-carboxamide + 5,6,7,8-Tetrahydrofolate | cytosol | 2.1.2.3 | lp_2720 | -
IMP cyclohydrolase | H2O + IMP <-> 5-Formamido-1-(5-phospho-D-ribosyl)imidazole-4-carboxamide | cytosol | 2.1.2.3, 3.5.4.10 | lp_2720 | -
Dihydrofolate reductase | 7,8-Dihydrofolate + H+ + Nicotinamide adenine dinucleotide phosphate - reduced <-> Nicotinamide adenine dinucleotide phosphate + 5,6,7,8-Tetrahydrofolate | cytosol | 1.5.1.3 | lp_1869 | -
Glycine hydroxymethyltransferase, reversible | L-Serine + 5,6,7,8-Tetrahydrofolate <-> Glycine + H2O + 5,10-Methylenetetrahydrofolate | cytosol | 2.1.2.1 | lp_2375 | -
Phosphoribosylglycinamide synthase | ATP + Glycine + 5-Phospho-beta-D-ribosylamine -> ADP + N1-(5-Phospho-D-ribosyl)glycinamide + H+ + Phosphate | cytosol | 6.3.4.13 | lp_2719 | -
Phosphoribosylglycinamide formyltransferase | 10-Formyltetrahydrofolate + N1-(5-Phospho-D-ribosyl)glycinamide <-> N2-Formyl-N1-(5-phospho-D-ribosyl)glycinamide + H+ + 5,6,7,8-Tetrahydrofolate | cytosol | 2.1.2.2 | lp_2721 | -
Phosphoribosylformylglycinamidine synthase | ATP + N2-Formyl-N1-(5-phospho-D-ribosyl)glycinamide + L-Glutamine + H2O -> ADP + 2-(Formamido)-N1-(5-phospho-D-ribosyl)acetamidine + L-Glutamate + 2 H+ + Phosphate | cytosol | 6.3.5.3 | lp_2726 and lp_2725 and lp_2724 | -
Phosphoribosylaminoimidazole synthetase | ATP + 2-(Formamido)-N1-(5-phospho-D-ribosyl)acetamidine -> ADP + 5-amino-1-(5-phospho-D-ribosyl)imidazole + H+ + Phosphate | cytosol | 6.3.3.1 | lp_2722 | -
4 amino 5 hydroxymethyl 2 methylpyrimidine synthetase | 5-amino-1-(5-phospho-D-ribosyl)imidazole + H2O -> 4-Amino-5-hydroxymethyl-2-methylpyrimidine + Glycolaldehyde + 0.5 O2 + Phosphate | cytosol | - | lp_1072 or lp_2936 | -
Hydroxymethylpyrimidine kinase (ATP) | 4-Amino-5-hydroxymethyl-2-methylpyrimidine + ATP -> 4-Amino-2-methyl-5-phosphomethylpyrimidine + ADP + H+ | cytosol | 2.7.1.49 | lp_0114 | -
Phosphomethylpyrimidine kinase | 4-Amino-2-methyl-5-phosphomethylpyrimidine + ATP -> 2-Methyl-4-amino-5-hydroxymethylpyrimidine diphosphate + ADP | cytosol | 2.7.4.7 | lp_0114 | -
Thiamine-phosphate diphosphorylase | 2-Methyl-4-amino-5-hydroxymethylpyrimidine diphosphate + 4-Methyl-5-(2-phosphoethyl)-thiazole + H+ -> Diphosphate + Thiamin monophosphate | cytosol | 2.5.1.3 | lp_0115 | -
Phosphoribosylaminoimidazole carboxylase | 5-amino-1-(5-phospho-D-ribosyl)imidazole + CO2 -> 5-amino-1-(5-phospho-D-ribosyl)imidazole-4-carboxylate + H+ | cytosol | 4.1.1.21 | - | -
Phosphoribosylaminoimidazolesuccinocarboxamide synthase | 5-amino-1-(5-phospho-D-ribosyl)imidazole-4-carboxylate + L-Aspartate + ATP <-> (S)-2-[5-Amino-1-(5-phospho-D-ribosyl)imidazole-4-carboxamido]succinate + ADP + H+ + Phosphate | cytosol | 6.3.2.6 | lp_2727 | -
Adenylosuccinate lyase | (S)-2-[5-Amino-1-(5-phospho-D-ribosyl)imidazole-4-carboxamido]succinate -> 5-Amino-1-(5-Phospho-D-ribosyl)imidazole-4-carboxamide + Fumarate | cytosol | 4.3.2.2 | lp_3269 | -
Argininosuccinate lyase | N(omega)-(L-Arginino)succinate <-> L-Arginine + Fumarate | cytosol | 4.3.2.1 | lp_0776 | -
Arginyl tRNA synthetase | L-Arginine + ATP + TRNA(Arg) -> AMP + L-Arginyl-tRNA(Arg) + H+ + Diphosphate | cytosol | - | lp_1391 | -
Succinate dehydrogenase | Flavin adenine dinucleotide oxidized + Succinate <-> Flavin adenine dinucleotide reduced + Fumarate | cytosol | 1.3.5.1 | lp_1424 | -
Fumarate reductase NADH | Fumarate + H+ + Nicotinamide adenine dinucleotide - reduced <-> Nicotinamide adenine dinucleotide + Succinate | cytosol | - | lp_1113 | -
Glutamate Decarboxylase | L-Glutamate + H+ -> 4-Aminobutanoate + CO2 | cytosol | 4.1.1.15 | lp_3420 | -
4-aminobutyrate/glutamate antiport | 4-Aminobutanoate [cytosol] + L-Glutamate [extracellular space] <-> 4-Aminobutanoate [extracellular space] + L-Glutamate [cytosol] | several | - | lp_2799 | -
Aspartate transaminase | 2-Oxoglutarate + L-Cysteine + H+ <-> L-Glutamate + Mercaptopyruvate | cytosol | - | lp_1739 | -
Aspartate transaminase | 4-Hydroxy-L-glutamate + 2-Oxoglutarate <-> D 4 Hydroxy 2 oxoglutarate + L-Glutamate | cytosol | - | lp_1739 | -
Aspartate transaminase | 2-Oxoglutarate + L-Aspartate <-> L-Glutamate + Oxaloacetate | cytosol | 2.6.1.1 | lp_1739 | -
Glutamate racemase | D-Glutamate <-> L-Glutamate | cytosol | 5.1.1.3 | lp_2268 | -
Methionine transaminase | 4-Methylthio-2-oxobutanoate + L-Glutamate <-> 2-Oxoglutarate + H+ + L-Methionine | cytosol | 2.6.1.5, 2.6.1.57 | lp_1280 | -
Isoleucine transaminase | 2-Oxoglutarate + L-Isoleucine <-> (S)-3-Methyl-2-oxopentanoate + L-Glutamate | cytosol | 2.6.1.42 | lp_2390 | -
2 hydroxy 3 methylpentanoate dehydrogenase | (S)-3-Methyl-2-oxopentanoate + H+ + Nicotinamide adenine dinucleotide - reduced <-> 2 hydroxy 3 methyl pentanoate + Nicotinamide adenine dinucleotide | cytosol | - | lp_2788 | -
Aromatic amino acid aminotransferase tryptophan | (S)-3-Methyl-2-oxopentanoate + L-Tryptophan <-> L-Isoleucine + Indolepyruvate | cytosol | - | lp_1280 | -
Isoleucyl tRNA synthetase | ATP + L-Isoleucine + TRNA(Ile) -> AMP + H+ + L-Isoleucyl-tRNA(Ile) + Diphosphate | cytosol | - | lp_2187 | -
Aromatic amino acid aminotransferase phenylalanine | (S)-3-Methyl-2-oxopentanoate + L-Phenylalanine <-> L-Isoleucine + Phenylpyruvate | cytosol | - | lp_1280 | -
L isoleucine reversible transport via proton symport | H+ [extracellular space] + L-Isoleucine [extracellular space] <-> H+ [cytosol] + L-Isoleucine [cytosol] | several | - | lp_2213 | -
Aromatic amino acid aminotransferase tyrosine | (S)-3-Methyl-2-oxopentanoate + L-Tyrosine <-> 3-(4-Hydroxyphenyl)pyruvate + L-Isoleucine | cytosol | - | lp_1280 | -
Tyrosine transaminase | 2-Oxoglutarate + L-Tyrosine <-> 3-(4-Hydroxyphenyl)pyruvate + L-Glutamate | cytosol | 2.6.1.1, 2.6.1.5, 2.6.1.57, 2.6.1.9 | lp_1739 or lp_1280 | -
Aromatic amino acid aminotransferase tyrosine | Indolepyruvate + L-Tyrosine <-> 3-(4-Hydroxyphenyl)pyruvate + L-Tryptophan | cytosol | - | lp_1280 | -
Aromatic amino acid aminotransferase tyrosine | Phenylpyruvate + L-Tyrosine <-> 3-(4-Hydroxyphenyl)pyruvate + L-Phenylalanine | cytosol | - | lp_1280 | -
Aromatic amino acid aminotransferase tyrosine | 4-Methyl-2-oxopentanoate + L-Tyrosine <-> 3-(4-Hydroxyphenyl)pyruvate + L-Leucine | cytosol | - | lp_1280 | -
Leucine transaminase | 2-Oxoglutarate + L-Leucine <-> 4-Methyl-2-oxopentanoate + L-Glutamate | cytosol | 2.6.1.42, 2.6.1.6, 2.6.1.67 | lp_2390 | -
2-oxoisovalerate dehydrogenase (acylating; 4-methyl-2-oxopentaoate) | 4-Methyl-2-oxopentanoate + Coenzyme A + Nicotinamide adenine dinucleotide -> CO2 + Isovaleryl-CoA + Nicotinamide adenine dinucleotide - reduced | cytosol | 1.2.1.-, 1.2.1.25 | lp_2153 and lp_2154 and lp_2152 | - Closed in the default model.
Isovaleryl coa phosphotransacetylation | Isovaleryl-CoA + Phosphate -> Coenzyme A + Isovaleryl phosphate | cytosol | - | lp_0807 | -
Aromatic amino acid aminotransferase tryptophan | 4-Methyl-2-oxopentanoate + L-Tryptophan <-> Indolepyruvate + L-Leucine | cytosol | - | lp_1280 | -
Tryptophan transaminase | 2-Oxoglutarate + L-Tryptophan <-> L-Glutamate + Indolepyruvate | cytosol | 2.6.1.27 | lp_1280 | -
Phosphoserine transaminase | 3-Phosphohydroxypyruvate + L-Glutamate -> 2-Oxoglutarate + O-Phospho-L-serine | cytosol | 2.6.1.52 | lp_0204 | -
Acetylornithine transaminase | N2-Acetyl-L-ornithine + 2-Oxoglutarate <-> N-Acetyl-L-glutamate 5-semialdehyde + L-Glutamate | cytosol | 2.6.1.11 | lp_0531 | -
N-acetyl-g-glutamyl-phosphate reductase | N-Acetyl-L-glutamate 5-semialdehyde + Nicotinamide adenine dinucleotide phosphate + Phosphate <-> N-Acetyl-L-glutamyl 5-phosphate + H+ + Nicotinamide adenine dinucleotide phosphate - reduced | cytosol | 1.2.1.38 | lp_0528 | -
O-Phospho-4-hydroxy-L-threonine:2-oxoglutarate aminotransferase | L-Glutamate + 2-Oxo-3-hydroxy-4-phosphobutanoate <-> 2-Oxoglutarate + O-Phospho-4-hydroxy-L-threonine | cytosol | 2.6.1.52 | lp_0204 | -
Valine transaminase | 2-Oxoglutarate + L-Valine <-> 3-Methyl-2-oxobutanoate + L-Glutamate | cytosol | 2.6.1.42, 2.6.1.6 | lp_2390 | -
2-oxoisovalerate dehydrogenase (acylating; 3-methyl-2-oxobutanoate) | 3-Methyl-2-oxobutanoate + Coenzyme A + Nicotinamide adenine dinucleotide -> CO2 + Isobutyryl-CoA + Nicotinamide adenine dinucleotide - reduced | cytosol | 1.2.1.25 | lp_2153 and lp_2154 and lp_2152 | - Closed in the default model.
Isobutyryl phosphotransacetylase | Isobutyryl-CoA + Phosphate -> Coenzyme A + Isobutyryl phosphate | cytosol | - | lp_0807 | -
2 hydroxy 3 methylbutanoate dehydrogenase | 3-Methyl-2-oxobutanoate + H+ + Nicotinamide adenine dinucleotide - reduced <-> 2 hydroxy 3 methyl butanoate + Nicotinamide adenine dinucleotide | cytosol | - | lp_2788 | -
Ornithine transacetylase | N2-Acetyl-L-ornithine + L-Glutamate <-> N-Acetyl-L-glutamate + L Ornithine | cytosol | 2.3.1.35 | lp_0529 | -
Acetylglutamate kinase | N-Acetyl-L-glutamate + ATP -> N-Acetyl-L-glutamyl 5-phosphate + ADP | cytosol | 2.7.2.8 | lp_0530 | -
Ornithine carbamoyltransferase | Carbamoyl phosphate + L Ornithine <-> L-Citrulline + H+ + Phosphate | cytosol | 2.1.3.3 | lp_0532 | -
Argininosuccinate synthase | L-Aspartate + ATP + L-Citrulline -> AMP + N(omega)-(L-Arginino)succinate + H+ + Diphosphate | cytosol | 6.3.4.5 | lp_0775 | -
Glutamine synthetase | ATP + L-Glutamate + Ammonium -> ADP + L-Glutamine + H+ + Phosphate | cytosol | 6.3.1.2 | lp_1581 | -
CTP synthase (glutamine) | ATP + L-Glutamine + H2O + UTP -> ADP + CTP + L-Glutamate + 2 H+ + Phosphate | cytosol | 6.3.4.2 | lp_0481 | -
Nucleoside-diphosphate kinase (ATP:CDP) | ATP + CDP <-> ADP + CTP | cytosol | 2.7.4.6 | lp_1897 | -
Ribonucleoside triphosphate reductase  CTP | CTP + Reduced thioredoxin -> DCTP + H2O + Oxidized thioredoxin | cytosol | 1.17.4.2 | lp_2932 | -
Thioredoxin reductase (NADPH) | H+ + Nicotinamide adenine dinucleotide phosphate - reduced + Oxidized thioredoxin -> Nicotinamide adenine dinucleotide phosphate + Reduced thioredoxin | cytosol | 1.6.4.5, 1.8.1.9 | lp_0761 or lp_2585 | -
Ribonucleoside triphosphate reductase  GTP | GTP + Reduced thioredoxin -> DGTP + H2O + Oxidized thioredoxin | cytosol | 1.17.4.2 | lp_2932 | -
Ribonucleoside-diphosphate reductase (ADP) | ADP + Reduced thioredoxin -> DADP + H2O + Oxidized thioredoxin | cytosol | 1.17.4.1 | lp_2270 | -
Guanylate kinase  GMPdATP | DATP + GMP <-> DADP + GDP | cytosol | 2.7.4.8 | lp_1612 | -
Deoxyadenylate kinase | ATP + DAMP <-> ADP + DADP | cytosol | 2.7.4.11, 2.7.4.13, 2.7.4.3 | lp_1058 | -
Ribonucleoside triphosphate reductase  UTP | Reduced thioredoxin + UTP -> DUTP + H2O + Oxidized thioredoxin | cytosol | 1.17.4.2 | lp_2932 | -
DUTP diphosphatase | DUTP + H2O -> DUMP + H+ + Diphosphate | cytosol | 3.6.1.-, 3.6.1.23, 3.6.1.9 | lp_0604 | -
Uridylate kinase (dUMP) | ATP + DUMP -> ADP + DUDP | cytosol | 2.7.4.13, 2.7.4.4, 2.7.4.9 | lp_2053 | -
Ribonucleoside triphosphate reductase  ATP | ATP + Reduced thioredoxin -> DATP + H2O + Oxidized thioredoxin | cytosol | 1.17.4.2 | lp_2932 | -
Ribonucleoside-diphosphate reductase (UDP) | Reduced thioredoxin + UDP -> DUDP + H2O + Oxidized thioredoxin | cytosol | 1.17.4.1 | lp_2270 | -
Ribonucleoside-diphosphate reductase (GDP) | GDP + Reduced thioredoxin -> DGDP + H2O + Oxidized thioredoxin | cytosol | 1.17.4.1 | lp_0692 and lp_0693 | -
Ribonucleoside-diphosphate reductase (CDP) | CDP + Reduced thioredoxin -> DCDP + H2O + Oxidized thioredoxin | cytosol | 1.17.4.1 | lp_2270 | -
Dihydrofolate synthase | ATP + Dihydropteroate + L-Glutamate -> ADP + 7,8-Dihydrofolate + H+ + Phosphate | cytosol | 6.3.2.12, 6.3.2.17 | lp_2321 | -
Folate reductase | Folate + Nicotinamide adenine dinucleotide phosphate - reduced <-> 7,8-Dihydrofolate + Nicotinamide adenine dinucleotide phosphate | cytosol | 1.5.1.3 | lp_1869 | -
Phenylalanine transaminase | 2-Oxoglutarate + L-Phenylalanine <-> L-Glutamate + Phenylpyruvate | cytosol | 2.6.1.1, 2.6.1.42, 2.6.1.5, 2.6.1.57, 2.6.1.58, 2.6.1.9 | lp_1739 or lp_1280 | -
Glutamate 5-kinase | ATP + L-Glutamate -> ADP + L-Glutamate 5-phosphate | cytosol | 2.7.2.11 | lp_0016 | -
Glutamate-5-semialdehyde dehydrogenase | L-Glutamate 5-phosphate + H+ + Nicotinamide adenine dinucleotide phosphate - reduced -> L-Glutamate 5-semialdehyde + Nicotinamide adenine dinucleotide phosphate + Phosphate | cytosol | 1.2.1.41 | lp_0017 | -
Aromatic amino acid aminotransferase phenylalanine | Indolepyruvate + L-Phenylalanine <-> Phenylpyruvate + L-Tryptophan | cytosol | - | lp_1280 | -
Aromatic amino acid aminotransferase phenylalanine | 4-Methyl-2-oxopentanoate + L-Phenylalanine <-> L-Leucine + Phenylpyruvate | cytosol | - | lp_1280 | -
L leucine reversible transport via proton symport | H+ [extracellular space] + L-Leucine [extracellular space] <-> H+ [cytosol] + L-Leucine [cytosol] | several | - | lp_2213 | -
Leucyl tRNA synthetase | ATP + L-Leucine + TRNA(Leu) -> AMP + H+ + L-Leucyl-tRNA(Leu) + Diphosphate | cytosol | - | lp_1316 | -
Tryptophanyl tRNA synthetase | ATP + TRNA(Trp) + L-Tryptophan -> AMP + H+ + Diphosphate + L-Tryptophanyl-tRNA(Trp) | cytosol | - | lp_0434 | -
Glutamine-fructose-6-phosphate transaminase | D-Fructose 6-phosphate + L-Glutamine -> D-Glucosamine 6-phosphate + L-Glutamate | cytosol | 2.6.1.16 | lp_0822 | -
Glucosamine-6-phosphate deaminase | D-Glucosamine 6-phosphate + H2O -> D-Fructose 6-phosphate + Ammonium | cytosol | 3.5.99.6 | lp_0226 | -
Mannitol-1-phosphate 5-dehydrogenase | D-Mannitol 1-phosphate + Nicotinamide adenine dinucleotide <-> D-Fructose 6-phosphate + H+ + Nicotinamide adenine dinucleotide - reduced | cytosol | 1.1.1.17 | lp_0233 | -
Mannose-6-phosphate isomerase | D-Mannose 6-phosphate <-> D-Fructose 6-phosphate | cytosol | 5.3.1.8 | lp_2384 | -
Phosphofructokinase | ATP + D-Fructose 6-phosphate -> ADP + D-Fructose 1,6-bisphosphate + H+ | cytosol | 2.7.1.11 | lp_1898 | -
Glucose-6-phosphate isomerase | D-Glucose 6-phosphate <-> D-Fructose 6-phosphate | cytosol | 5.3.1.9 | lp_2502 | -
Phosphoglucosamine mutase | D-Glucosamine 1-phosphate <-> D-Glucosamine 6-phosphate | cytosol | 5.4.2.10 | lp_0820 | -
GMP synthase | ATP + L-Glutamine + H2O + Xanthosine 5'-phosphate -> AMP + L-Glutamate + GMP + 2 H+ + Diphosphate | cytosol | 6.3.5.2 | lp_0914 | -
GMP reductase | GMP + 2 H+ + Nicotinamide adenine dinucleotide phosphate - reduced -> IMP + Nicotinamide adenine dinucleotide phosphate + Ammonium | cytosol | 1.7.1.7 | lp_3271 | -
IMP dehydrogenase | H2O + IMP + Nicotinamide adenine dinucleotide -> H+ + Nicotinamide adenine dinucleotide - reduced + Xanthosine 5'-phosphate | cytosol | 1.1.1.205 | lp_3194 | -
Adenylosuccinate synthase | L-Aspartate + GTP + IMP -> N6-(1,2-Dicarboxyethyl)-AMP + GDP + 2 H+ + Phosphate | cytosol | 6.3.4.4 | lp_3270 | -
Adenylsuccinate lyase | N6-(1,2-Dicarboxyethyl)-AMP -> AMP + Fumarate | cytosol | 4.3.2.2 | lp_3269 | -
Guanylate kinase (GMP:ATP) | ATP + GMP <-> ADP + GDP | cytosol | 2.7.4.8 | lp_1612 | -
Imidazole glycerol 3 phosphate synthase | L-Glutamine + 5-[(5-phospho-1-deoxyribulos-1-ylamino)methylideneamino]-1-(5-phosphoribosyl)imidazole-4-carboxamide -> 5-Amino-1-(5-Phospho-D-ribosyl)imidazole-4-carboxamide + D-erythro-1-(Imidazol-4-yl)glycerol 3-phosphate + L-Glutamate + 2 H+ | cytosol | 2.4.2.-, 4.1.3.- | lp_2557 | -
Glutamine phosphoribosyldiphosphate amidotransferase | L-Glutamine + H2O + 5-Phospho-alpha-D-ribose 1-diphosphate -> L-Glutamate + Diphosphate + 5-Phospho-beta-D-ribosylamine | cytosol | 2.4.2.14 | lp_2723 | -
Carbamoyl-phosphate synthase (glutamine-hydrolysing) | 2 ATP + L-Glutamine + H2O + Bicarbonate -> 2 ADP + Carbamoyl phosphate + L-Glutamate + 2 H+ + Phosphate | cytosol | 6.3.5.5 | lp_2701 and lp_2700 | -
Aspartate carbamoyltransferase | L-Aspartate + Carbamoyl phosphate -> N-Carbamoyl-L-aspartate + H+ + Phosphate | cytosol | 2.1.3.2 | lp_2703 | -
Dihydroorotase | (S)-Dihydroorotate + H2O <-> N-Carbamoyl-L-aspartate + H+ | cytosol | 3.5.2.3 | lp_2702 | -
Asparagine synthase (glutamine-hydrolysing) | L-Aspartate + ATP + L-Glutamine + H2O -> AMP + L-Asparagine + L-Glutamate + H+ + Diphosphate | cytosol | 6.3.5.4 | lp_0980 | -
L-asparaginase | L-Asparagine + H2O -> L-Aspartate + Ammonium | cytosol | 3.5.1.1, 3.5.1.38, 3.5.5.4 | lp_2738 | -
Aspartate kinase | L-Aspartate + ATP <-> 4-Phospho-L-aspartate + ADP | cytosol | 2.7.2.4 | lp_2308 | -
Aspartate-semialdehyde dehydrogenase | L-Aspartate 4-semialdehyde + Nicotinamide adenine dinucleotide phosphate + Phosphate <-> 4-Phospho-L-aspartate + H+ + Nicotinamide adenine dinucleotide phosphate - reduced | cytosol | 1.2.1.11 | lp_2570 | -
Aspartate racemase | D-Aspartate <-> L-Aspartate | cytosol | 5.1.1.13 | lp_1523 | -
Anthranilate synthase | Chorismate + L-Glutamine -> Anthranilate + L-Glutamate + H+ + Pyruvate | cytosol | 4.1.3.27 | lp_1652 | -
Anthranilate phosphoribosyltransferase | Anthranilate + 5-Phospho-alpha-D-ribose 1-diphosphate -> Diphosphate + N-(5-Phospho-D-ribosyl)anthranilate | cytosol | 2.4.2.18 | lp_1654 | -
Phosphoribosylanthranilate isomerase (irreversible) | N-(5-Phospho-D-ribosyl)anthranilate <-> 1-(2-Carboxyphenylamino)-1-deoxy-D-ribulose 5-phosphate | cytosol | 5.3.1.24 | lp_1656 | -
Indole-3-glycerol-phosphate synthase | 1-(2-Carboxyphenylamino)-1-deoxy-D-ribulose 5-phosphate + H+ -> C'-(3-Indolyl)-glycerol 3-phosphate + CO2 + H2O | cytosol | 4.1.1.48 | lp_1655 | -
Tryptophan synthase (indoleglycerol phosphate) | C'-(3-Indolyl)-glycerol 3-phosphate + L-Serine -> Glyceraldehyde 3-phosphate + H2O + L-Tryptophan | cytosol | 4.2.1.20 | lp_1658 | -
2-aceto-2-hydroxybutanoate synthase | 2-Oxobutanoate + H+ + Pyruvate -> (S)-2-Aceto-2-hydroxybutanoate + CO2 | cytosol | 2.2.1.6 | lp_1005 | -
Pyruvate carboxylase | ATP + Bicarbonate + Pyruvate -> ADP + H+ + Oxaloacetate + Phosphate | cytosol | 6.4.1.1 | lp_2136 | -
L-lactate dehydrogenase | L-Lactate + Nicotinamide adenine dinucleotide <-> H+ + Nicotinamide adenine dinucleotide - reduced + Pyruvate | cytosol | 1.1.1.27 | lp_0537 | -
Acetolactate synthase | H+ + 2 Pyruvate -> (S)-2-Acetolactate + CO2 | cytosol | 2.2.1.6 | lp_1005 | -
Acetolactate decarboxylase | (S)-2-Acetolactate + H+ -> R Acetoin + CO2 | cytosol | 4.1.1.5 | lp_2030 | -
Pyruvate oxidase | H+ + O2 + Phosphate + Pyruvate -> Acetyl phosphate + CO2 + Hydrogen peroxide | cytosol | - | lp_0849 | -
Dihydrodipicolinate synthase | L-Aspartate 4-semialdehyde + Pyruvate -> 2,3-Dihydrodipicolinate + 2 H2O + H+ | cytosol | - | lp_2123 | -
Dihydrodipicolinate reductase (NADPH) | 2,3-Dihydrodipicolinate + H+ + Nicotinamide adenine dinucleotide phosphate - reduced -> Nicotinamide adenine dinucleotide phosphate + 2,3,4,5-Tetrahydrodipicolinate | cytosol | 1.3.1.26 | lp_1874 | -
L 2 hydroxyisocaproate dehydrogenase | 4-Methyl-2-oxopentanoate + H+ + Nicotinamide adenine dinucleotide - reduced <-> L 2 hydroxyisocaproate + Nicotinamide adenine dinucleotide | cytosol | - | lp_2788 | -
Phenylalanyl tRNA synthetase | ATP + L-Phenylalanine + TRNA(Phe) -> AMP + H+ + L-Phenylalanyl-tRNA(Phe) + Diphosphate | cytosol | - | lp_1558 and lp_1559 | -
2-oxoisovalerate dehydrogenase (acylating; 3-methyl-2-oxopentanoate) | (S)-3-Methyl-2-oxopentanoate + Coenzyme A + Nicotinamide adenine dinucleotide -> 2-Methylbutanoyl-CoA + CO2 + Nicotinamide adenine dinucleotide - reduced | cytosol | 1.2.1.-, 1.2.1.25 | lp_2153 and lp_2154 and lp_2152 | - Closed in the default model.
2 oxobutanoyl coa phosphotransacetylation | 2-Methylbutanoyl-CoA + Phosphate -> 2 methylbutanoyl p + Coenzyme A | cytosol | - | lp_0807 | -
Methionyl tRNA synthetase | ATP + L-Methionine + TRNA(Met) -> AMP + H+ + L-Methionyl-tRNA (Met) + Diphosphate | cytosol | - | lp_0454 | -
Methionine g lyase | H2O + L-Methionine -> 2-Oxobutanoate + Methanethiol + Ammonium | cytosol | 4.4.1.11 | lp_0255 | -
Methionine adenosyltransferase | ATP + H2O + L-Methionine -> S-Adenosyl-L-methionine + Phosphate + Diphosphate | cytosol | 2.5.1.6 | lp_1301 | -
Cyclopropane fatty acid synthase n180 | Cis Octadec 2 enoyl acyl carrier protein + S-Adenosyl-L-methionine -> S-Adenosyl-L-homocysteine + Cyclopropanoyl octadecanoyl acyl carrier protein + H+ | cytosol | - | lp_1696 | -
S-adenosylhomocysteine nucleosidase | S-Adenosyl-L-homocysteine + H2O -> Adenine + S-Ribosyl-L-homocysteine | cytosol | 3.2.2.9 | lp_2181 | -
Adenine phosphoribosyltransferase | Adenine + 5-Phospho-alpha-D-ribose 1-diphosphate -> AMP + Diphosphate | cytosol | 2.4.2.7, 2.4.2.8 | lp_2086 | -
1 Acyl glycerol 3 phosphate acyltransferase lactis specific specific | 0.03 Cis Hexadec 2 enoyl acyl carrier protein + 0.44 Cis Octadec 2 enoyl acyl carrier protein + 0.005 Cis Tetradec 2 enoyl acyl carrier protein + 0.01 1 Acyl sn glycerol 3 phosphate lactis specific + 0.13 Cyclopropanoyl octadecanoyl acyl carrier protein + 0.295 Hexadecanoyl acyl carrier protein + 0.01 Octadecanoyl acyl carrier protein + 0.09 Tetradecanoyl acyl carrier protein -> Acyl carrier Protein + 0.01 Phosphatidic acid Lactis specific | cytosol | - | lp_2060 | -
Homocysteine S-methyltransferase | S-Adenosyl-L-methionine + L-Homocysteine -> S-Adenosyl-L-homocysteine + H+ + L-Methionine | cytosol | 2.1.1.-, 2.1.1.10 | lp_2202 | -
Threonine aldolase | L-Threonine <-> Acetaldehyde + Glycine | cytosol | 4.1.2.48, 4.1.2.5 | lp_2375 | -
Alcohol dehydrogenase (ethanol) | Ethanol + Nicotinamide adenine dinucleotide <-> Acetaldehyde + H+ + Nicotinamide adenine dinucleotide - reduced | cytosol | 1.1.1.1, 1.1.1.71 | lp_2873 | -
Glycine reversible transport via proton symport | Glycine [extracellular space] + H+ [extracellular space] <-> Glycine [cytosol] + H+ [cytosol] | several | - | lp_3339 | -
Glycyl tRNA synthetase | ATP + Glycine + TRNA(Gly) -> AMP + Glycyl-tRNA(Gly) + H+ + Diphosphate | cytosol | - | lp_1965 and lp_1964 | -
Methylenetetrahydrofolate dehydrogenase (NADP) | 5,10-Methylenetetrahydrofolate + Nicotinamide adenine dinucleotide phosphate <-> 5,10-Methenyltetrahydrofolate + Nicotinamide adenine dinucleotide phosphate - reduced | cytosol | 1.5.1.5 | lp_1599 | -
Methenyltetrahydrofolate cyclohydrolase | H2O + 5,10-Methenyltetrahydrofolate <-> 10-Formyltetrahydrofolate + H+ | cytosol | 3.5.4.9 | lp_1599 | -
Alcohol dehydrogenase (glycerol) | D-Glyceraldehyde + H+ + Nicotinamide adenine dinucleotide - reduced <-> Glycerol + Nicotinamide adenine dinucleotide | cytosol | 1.1.1.21, 1.1.1.72 | lp_3054 | -
CTP synthase  NH3 | ATP + Ammonium + UTP -> ADP + CTP + 2 H+ + Phosphate | cytosol | 6.3.4.2 | lp_0481 | -
D-glucose transport via PEP:Pyr PTS | D-Glucose [extracellular space] + Phosphoenolpyruvate [cytosol] -> D-Glucose 6-phosphate [cytosol] + Pyruvate [cytosol] | several | - | lp_1274 and lp_1273 and (lp_0576 or lp_0575 or lp_0577) | -
Phosphoglucomutase | D-Glucose 1-phosphate <-> D-Glucose 6-phosphate | cytosol | 5.4.2.2, 5.4.2.5, 5.4.2.8 | lp_0820 | -
Glucose 6 phosphate isomerase | D-Glucose 6-phosphate <-> Beta D glucose 6 phosphate | cytosol | 5.1.3.15, 5.3.1.9 | lp_2502 | -
Glucose 6-phosphate dehydrogenase | D-Glucose 6-phosphate + Nicotinamide adenine dinucleotide phosphate <-> 6-phospho-D-glucono-1,5-lactone + H+ + Nicotinamide adenine dinucleotide phosphate - reduced | cytosol | 1.1.1.363, 1.1.1.49 | lp_2681 | -
6-phosphogluconolactonase | 6-phospho-D-glucono-1,5-lactone + H2O -> 6-Phospho-D-gluconate + H+ | cytosol | 3.1.1.31 | lp_2219 | -
Phosphogluconate dehydrogenase | 6-Phospho-D-gluconate + Nicotinamide adenine dinucleotide phosphate -> CO2 + Nicotinamide adenine dinucleotide phosphate - reduced + D-Ribulose 5-phosphate | cytosol | 1.1.1.351, 1.1.1.44 | lp_1541 or lp_1251 | -

Subsystem: MetaDraft reactions usr-iNF517